TBhypo680 (celawson87/reverseEcology): Histidine metabolism
Organism: an organism or community that the file does not name
11 reactions and 12 genes.
The model file names no subsystems; reactions are grouped by the subsystem or pathway that their identifiers have in BiGG, VMH, KEGG or MetaCyc, so a group may be only a fragment of its pathway.

1. L-Histidinol-phosphate phosphohydrolase (rxn02160_c), EC 3.1.3.15
   H2O + L-histidinol-phosphate => Phosphate + H+ + L-Histidinol  (cytosol)
   Genes: TBhypo680_CDS_365

2. L-Histidinol:NAD+ oxidoreductase (rxn02159_c), EC 1.1.1.23
   NAD + L-Histidinol <=> NADH + H+ + L-Histidinal  (cytosol)
   Genes: TBhypo680_CDS_1047

3. L-Histidinal:NAD+ oxidoreductase (rxn00863_c), EC 1.1.1.23
   H2O + NAD + L-Histidinal => NADH + 2 H+ + L-Histidine  (cytosol)
   Genes: TBhypo680_CDS_1047

4. Imidazole acetaldehyde:NAD+ oxidoreductase (rxn02853_c), EC 1.2.1.3
   H2O + NAD + Imidazole acetaldehyde => NADH + 2 H+ + 4-Imidazoleacetate  (cytosol)
   Genes: TBhypo680_CDS_461 or TBhypo680_CDS_1075 or TBhypo680_CDS_1074

5. 5-Amino-2-oxopentanoate:2-oxoglutarate aminotransferase (rxn02320_c), EC 2.6.1.9
   2-Oxoglutarate + L-histidinol-phosphate <=> L-Glutamate + imidazole acetol-phosphate  (cytosol)
   Genes: TBhypo680_CDS_1046 and unknown gene

6. 1-(5-Phospho-D-ribosyl)-ATP:pyrophosphate phosphoribosyl-transferase (rxn00789_c), EC 2.4.2.17
   ATP + PRPP => PPi + Phosphoribosyl-ATP  (cytosol)
   Genes: TBhypo680_CDS_391

7. Phosphoribosyl-ATP pyrophosphohydrolase (rxn02834_c), EC 3.6.1.31
   H2O + Phosphoribosyl-ATP => PPi + Phosphoribosyl-AMP  (cytosol)
   Genes: TBhypo680_CDS_392 and unknown gene

8. 1-(5-phospho-D-ribosyl)-AMP 1,6-hydrolase (rxn02835_c), EC 3.5.4.19
   H2O + Phosphoribosyl-AMP <=> phosphoribosylformiminoaicar-phosphate  (cytosol)
   Genes: TBhypo680_CDS_392 and unknown gene

9. N-(5'-Phospho-D-ribosylformimino)-5-amino-1- (rxn03175_c), EC 5.3.1.16
   phosphoribosylformiminoaicar-phosphate <=> phosphoribulosylformimino-AICAR-phosphate  (cytosol)
   Genes: TBhypo680_CDS_1043

10. Imidazole-glycerol-3-phosphate synthase (rxn03135_c), EC 2.4.2.-, 4.1.3.-, 4.3.2.10
   L-Glutamine + phosphoribulosylformimino-AICAR-phosphate => L-Glutamate + H+ + D-erythro-imidazol-glycerol-phosphate + AICAR  (cytosol)
   Genes: TBhypo680_CDS_1042 and TBhypo680_CDS_1044

11. D-erythro-1-(Imidazol-4-yl)glycerol 3-phosphate hydro-lyase (rxn02473_c), EC 4.2.1.19
   D-erythro-imidazol-glycerol-phosphate => H2O + imidazole acetol-phosphate  (cytosol)
   Genes: TBhypo680_CDS_1045